KBase model GCF_000706685.1: Glycerophospholipid metabolism
Organism: Staphylococcus xylosus
87 reactions and 17 genes.
The model file names no subsystems; reactions are grouped by the subsystem or pathway that their identifiers have in BiGG, VMH, KEGG or MetaCyc, so a group may be only a fragment of its pathway.

1. Lysophospholipase L1 (2-acylglycerophosphoethanolamine, n-C16:1) (periplasm) (rxn08807_c0), EC 3.1.1.5
   H2O + 1-Acyl-sn-glycero-3-phosphoethanolamine hexadec-9-enoyl <=> H+ + Glycerophosphoethanolamine + hexadecenoate  (cytosol)
   Genes: BE24_RS01710 and BE24_RS03665 and BE24_RS06200

2. Lysophospholipase L2 (2-acylglycerophosphoethanolamine, n-C12:0) (rxn08838_c0), EC 3.1.1.5
   H2O + 2-Acyl-sn-glycero-3-phosphoethanolamine dodecanoyl <=> H+ + Glycerophosphoethanolamine + ddca  (cytosol)
   Genes: BE24_RS01710 and BE24_RS03665 and BE24_RS06200

3. Lysophospholipase L1 (2-acylglycerophosphoethanolamine, n-C18:1) (periplasm) (rxn08809_c0), EC 3.1.1.5
   H2O + L-2-Lysophosphatidylethanolamine <=> H+ + Glycerophosphoethanolamine + octadecenoate  (cytosol)
   Genes: BE24_RS01710 and BE24_RS03665 and BE24_RS06200

4. Lysophospholipase L2 (2-acylglycerophosphoethanolamine, n-C16:0) (rxn08841_c0), EC 3.1.1.5
   H2O + 2-Acyl-sn-glycero-3-phosphoethanolamine (n-C16:0) <=> H+ + Palmitate + Glycerophosphoethanolamine  (cytosol)
   Genes: BE24_RS01710 and BE24_RS03665 and BE24_RS06200

5. Lysophospholipase L1 (2-acylglycerophosphotidate, n-C16:0) (periplasm) (rxn08799_c0), EC 3.1.1.5
   H2O + 1-hexadecanoyl-sn-glycerol 3-phosphate <=> 2 H+ + Glycerol-3-phosphate + Palmitate  (cytosol)
   Genes: BE24_RS01710 and BE24_RS03665 and BE24_RS06200

6. Lysophospholipase L2 (2-acylglycerophosphotidate, n-C12:0) (rxn08817_c0), EC 3.1.1.5
   H2O + 2-dodecanoyl-sn-glycerol 3-phosphate <=> 2 H+ + Glycerol-3-phosphate + ddca  (cytosol)
   Genes: BE24_RS01710 and BE24_RS03665 and BE24_RS06200

7. Lysophospholipase L1 (2-acylglycerophosphotidate, n-C12:0) (periplasm) (rxn08796_c0), EC 3.1.1.5
   H2O + 1-dodecanoyl-sn-glycerol 3-phosphate <=> H+ + Glycerol-3-phosphate + ddca  (cytosol)
   Genes: BE24_RS01710 and BE24_RS03665 and BE24_RS06200

8. Lysophospholipase L2 (2-acylglycerophosphotidate, n-C18:1) (rxn08823_c0), EC 3.1.1.5
   H2O + 2-octadec-11-enoyl-sn-glycerol 3-phosphate <=> 2 H+ + Glycerol-3-phosphate + octadecenoate  (cytosol)
   Genes: BE24_RS01710 and BE24_RS03665 and BE24_RS06200

9. Lysophospholipase L1 (2-acylglycerophosphotidate, n-C18:1) (periplasm) (rxn08802_c0), EC 3.1.1.5
   H2O + 1-octadec-11-enoyl-sn-glycerol 3-phosphate <=> 2 H+ + Glycerol-3-phosphate + octadecenoate  (cytosol)
   Genes: BE24_RS01710 and BE24_RS03665 and BE24_RS06200

10. sn-Glycerol-3-phosphate:NADP+ 2-oxidoreductase (rxn00612_c0), EC 1.1.1.94
   NADP + Glycerol-3-phosphate <=> NADPH + H+ + Glycerone-phosphate  (cytosol)
   Genes: BE24_RS04565
   KEGG R00844

11. sn-Glycerol-3-phosphate:NAD+ 2-oxidoreductase (rxn00611_c0), EC 1.1.1.8, 1.1.1.94
   NAD + Glycerol-3-phosphate <=> NADH + H+ + Glycerone-phosphate  (cytosol)
   Genes: BE24_RS04565
   KEGG R00842

12. sn-Glycerol-3-phosphate:(acceptor) 2-oxidoreductase (rxn00616_c0), EC 1.1.5.3, 1.1.99.5
   FAD + H+ + Glycerol-3-phosphate <=> Glycerone-phosphate + FADH2  (cytosol)
   Genes: BE24_RS03660
   KEGG R00848

13. glycerol-3-phosphate acyltransferase (C18:0) (rxn08551_c0), EC 2.3.1.15
   H+ + Glycerol-3-phosphate + Octadecanoyl-ACP => ACP + 1-octadecanoyl-sn-glycerol 3-phosphate  (cytosol)
   Genes: BE24_RS03905 and BE24_RS03265

14. Lysophospholipase L1 (2-acylglycerophosphotidate, n-C18:0) (periplasm) (rxn08801_c0), EC 3.1.1.5
   H2O + 1-octadecanoyl-sn-glycerol 3-phosphate <=> H+ + Glycerol-3-phosphate + ocdca  (cytosol)
   Genes: BE24_RS01710 and BE24_RS03665 and BE24_RS06200

15. Phosphatidylglycerol synthase (n-C16:0) (rxn09111_c0), EC 2.7.8.5
   Glycerol-3-phosphate + CDP-1,2-dihexadecanoylglycerol <=> CMP + Phosphatidylglycerophosphate dihexadecanoyl  (cytosol)
   Genes: BE24_RS03550

16. Phosphatidylglycerol synthase (n-C18:1) (rxn09114_c0), EC 2.7.8.5
   Glycerol-3-phosphate + CDP-1,2-dioctadec-11-enoylglycerol <=> CMP + Phosphatidylglycerophosphate dioctadec-11-enoyl  (cytosol)
   Genes: BE24_RS03550

17. Lysophospholipase L2 (2-acylglycerophosphotidate, n-C18:0) (rxn08822_c0), EC 3.1.1.5
   H2O + 2-octadecanoyl-sn-glycerol 3-phosphate <=> 2 H+ + Glycerol-3-phosphate + ocdca  (cytosol)
   Genes: BE24_RS01710 and BE24_RS03665 and BE24_RS06200

18. Lysophospholipase L2 (2-acylglycerophosphotidate, n-C16:1) (rxn08821_c0), EC 3.1.1.5
   H2O + 2-hexadec-9-enoyl-sn-glycerol 3-phosphate <=> 2 H+ + Glycerol-3-phosphate + hexadecenoate  (cytosol)
   Genes: BE24_RS01710 and BE24_RS03665 and BE24_RS06200

19. glycerol-3-phosphate acyltransferase (C12:0) (rxn08546_c0), EC 2.3.1.15
   Glycerol-3-phosphate + Dodecanoyl-ACP => ACP + 1-dodecanoyl-sn-glycerol 3-phosphate  (cytosol)
   Genes: BE24_RS03905 and BE24_RS03265

20. 1-tetradecanoyl-sn-glycerol 3-phosphate O-acyltransferase (n-C12:0) (rxn08083_c0), EC 2.3.1.51
   H+ + Dodecanoyl-ACP + 1-dodecanoyl-sn-glycerol 3-phosphate => ACP + 1,2-didodecanoyl-sn-glycerol 3-phosphate  (cytosol)
   Genes: BE24_RS06020

21. CDP-diacylglycerol synthetase (n-C12:0) (rxn08306_c0), EC 2.7.7.41
   CTP + 1,2-didodecanoyl-sn-glycerol 3-phosphate <=> PPi + H+ + CDP-1,2-didodecanoylglycerol  (cytosol)
   Genes: BE24_RS03430

22. Phosphatidylglycerol synthase (n-C12:0) (rxn09108_c0), EC 2.7.8.5
   Glycerol-3-phosphate + CDP-1,2-didodecanoylglycerol <=> CMP + Phosphatidylglycerophosphate didodecanoyl  (cytosol)
   Genes: BE24_RS03550

23. diacylglycerol kinase (n-C12:0) (rxn08294_c0), EC 2.7.1.107
   ATP + 1,2-Diacyl-sn-glycerol didodecanoyl <=> ADP + 1,2-didodecanoyl-sn-glycerol 3-phosphate  (cytosol)
   Genes: BE24_RS05005

24. Phosphatidylglycerol synthase (n-C18:0) (rxn09113_c0), EC 2.7.8.5
   Glycerol-3-phosphate + CDP-1,2-dioctadecanoylglycerol <=> CMP + Phosphatidylglycerophosphate dioctadecanoyl  (cytosol)
   Genes: BE24_RS03550

25. phosphatidylglycerol phosphate phosphatase (n-C18:0) (rxn09106_c0), EC 3.1.3.27
   H2O + Phosphatidylglycerophosphate dioctadecanoyl => Phosphate + H+ + Phosphatidylglycerol dioctadecanoyl  (cytosol)

26. Lysophospholipase L2 (2-acylglycerophosphotidate, n-C16:0) (rxn08820_c0), EC 3.1.1.5
   H2O + 2-hexadecanoyl-sn-glycerol 3-phosphate <=> 2 H+ + Glycerol-3-phosphate + Palmitate  (cytosol)
   Genes: BE24_RS01710 and BE24_RS03665 and BE24_RS06200

27. glycerol-3-phosphate acyltransferase (C14:0) (rxn08547_c0), EC 2.3.1.15
   Glycerol-3-phosphate + Myristoyl-ACP => ACP + 1-tetradecanoyl-sn-glycerol 3-phosphate  (cytosol)
   Genes: BE24_RS03905 and BE24_RS03265

28. 1-tetradecanoyl-sn-glycerol 3-phosphate O-acyltransferase (n-C14:0) (rxn08084_c0), EC 2.3.1.51
   H+ + Myristoyl-ACP + 1-tetradecanoyl-sn-glycerol 3-phosphate => ACP + 1,2-ditetradecanoyl-sn-glycerol 3-phosphate  (cytosol)
   Genes: BE24_RS06020

29. CDP-diacylglycerol synthetase (n-C14:0) (rxn08307_c0), EC 2.7.7.41
   CTP + 1,2-ditetradecanoyl-sn-glycerol 3-phosphate <=> PPi + H+ + CDP-1,2-ditetradecanoylglycerol  (cytosol)
   Genes: BE24_RS03430

30. Phosphatidylglycerol synthase (n-C14:0) (rxn09109_c0), EC 2.7.8.5
   Glycerol-3-phosphate + CDP-1,2-ditetradecanoylglycerol <=> CMP + Phosphatidylglycerophosphate ditetradecanoyl  (cytosol)
   Genes: BE24_RS03550

31. diacylglycerol kinase (n-C14:0) (rxn08295_c0), EC 2.7.1.107
   ATP + 1,2-Diacyl-sn-glycerol ditetradecanoyl <=> ADP + 1,2-ditetradecanoyl-sn-glycerol 3-phosphate  (cytosol)
   Genes: BE24_RS05005

32. Lysophospholipase L1 (2-acylglycerophosphotidate, n-C14:0) (periplasm) (rxn08797_c0), EC 3.1.1.5
   H2O + 1-tetradecanoyl-sn-glycerol 3-phosphate <=> H+ + Glycerol-3-phosphate + Myristic acid  (cytosol)
   Genes: BE24_RS01710 and BE24_RS03665 and BE24_RS06200

33. glycerol-3-phosphate acyltransferase (C18:1) (rxn08552_c0), EC 2.3.1.15
   2 H+ + Glycerol-3-phosphate + Octadecenoyl-ACP => ACP + 1-octadec-11-enoyl-sn-glycerol 3-phosphate  (cytosol)
   Genes: BE24_RS03905 and BE24_RS03265

34. 1-octadec-7-enoyl-sn-glycerol 3-phosphate O-acyltransferase (n-C18:1) (rxn08089_c0), EC 2.3.1.51
   H+ + Octadecenoyl-ACP + 1-octadec-11-enoyl-sn-glycerol 3-phosphate => ACP + 1,2-dioctadec-11-enoyl-sn-glycerol 3-phosphate  (cytosol)
   Genes: BE24_RS06020

35. diacylglycerol kinase (n-C18:1) (rxn08300_c0), EC 2.7.1.107
   ATP + 1,2-Diacyl-sn-glycerol dioctadec-11-enoyl <=> ADP + 1,2-dioctadec-11-enoyl-sn-glycerol 3-phosphate  (cytosol)
   Genes: BE24_RS05005

36. CDP-diacylglycerol synthetase (n-C18:1) (rxn08312_c0), EC 2.7.7.41
   CTP + 1,2-dioctadec-11-enoyl-sn-glycerol 3-phosphate <=> PPi + H+ + CDP-1,2-dioctadec-11-enoylglycerol  (cytosol)
   Genes: BE24_RS03430

37. Phosphatidylglycerol synthase (n-C14:1) (rxn09110_c0), EC 2.7.8.5
   Glycerol-3-phosphate + CDP-1,2-ditetradec-7-enoylglycerol <=> CMP + Phosphatidylglycerophosphate ditetradec-7-enoyl  (cytosol)
   Genes: BE24_RS03550

38. CTP:sn-glycerol-3-phosphate cytidylyltransferase (rxn00621_c0), EC 2.7.7.39
   CTP + Glycerol-3-phosphate <=> PPi + CDPglycerol  (cytosol)
   Genes: BE24_RS00925
   KEGG R00856

39. Lysophospholipase L2 (2-acylglycerophosphotidate, n-C14:0) (rxn08818_c0), EC 3.1.1.5
   H2O + 2-tetradecanoyl-sn-glycerol 3-phosphate <=> 2 H+ + Glycerol-3-phosphate + Myristic acid  (cytosol)
   Genes: BE24_RS01710 and BE24_RS03665 and BE24_RS06200

40. glycerol-3-phosphate acyltransferase (C14:1) (rxn08548_c0), EC 2.3.1.15
   2 H+ + Glycerol-3-phosphate + Tetradecenoyl-ACP => ACP + 1-tetradec-7-enoyl-sn-glycerol 3-phosphate  (cytosol)
   Genes: BE24_RS03905 and BE24_RS03265

41. Lysophospholipase L1 (2-acylglycerophosphotidate, n-C14:1) (periplasm) (rxn08798_c0), EC 3.1.1.5
   H2O + 1-tetradec-7-enoyl-sn-glycerol 3-phosphate => 2 H+ + Glycerol-3-phosphate + tetradecenoate  (cytosol)
   Genes: BE24_RS01710 and BE24_RS03665 and BE24_RS06200

42. glycerol-3-phosphate acyltransferase (C16:1) (rxn08550_c0), EC 2.3.1.15
   2 H+ + Glycerol-3-phosphate + Hexadecenoyl-ACP => ACP + 1-hexadec-9-enoyl-sn-glycerol 3-phosphate  (cytosol)
   Genes: BE24_RS03905 and BE24_RS03265

43. 1-hexadec-7-enoyl-sn-glycerol 3-phosphate O-acyltransferase (n-C16:1) (rxn08087_c0), EC 2.3.1.51
   H+ + Hexadecenoyl-ACP + 1-hexadec-9-enoyl-sn-glycerol 3-phosphate => ACP + 1,2-dihexadec-9-enoyl-sn-glycerol 3-phosphate  (cytosol)
   Genes: BE24_RS06020

44. CDP-diacylglycerol synthetase (n-C16:1) (rxn08310_c0), EC 2.7.7.41
   CTP + 1,2-dihexadec-9-enoyl-sn-glycerol 3-phosphate <=> PPi + H+ + CDP-1,2-dihexadec-9-enoylglycerol  (cytosol)
   Genes: BE24_RS03430

45. Phosphatidylglycerol synthase (n-C16:1) (rxn09112_c0), EC 2.7.8.5
   Glycerol-3-phosphate + CDP-1,2-dihexadec-9-enoylglycerol <=> CMP + Phosphatidylglycerophosphate dihexadec-9-enoyl  (cytosol)
   Genes: BE24_RS03550

46. diacylglycerol kinase (n-C16:1) (rxn08298_c0), EC 2.7.1.107
   ATP + 1,2-Diacyl-sn-glycerol dihexadec-9-enoyl <=> ADP + 1,2-dihexadec-9-enoyl-sn-glycerol 3-phosphate  (cytosol)
   Genes: BE24_RS05005

47. Lysophospholipase L1 (2-acylglycerophosphotidate, n-C16:1) (periplasm) (rxn08800_c0), EC 3.1.1.5
   H2O + 1-hexadec-9-enoyl-sn-glycerol 3-phosphate <=> 2 H+ + Glycerol-3-phosphate + hexadecenoate  (cytosol)
   Genes: BE24_RS01710 and BE24_RS03665 and BE24_RS06200

48. glycerol-3-phosphate acyltransferase (C16:0) (rxn08549_c0), EC 2.3.1.15
   2 H+ + Glycerol-3-phosphate + Palmitoyl-ACP => ACP + 1-hexadecanoyl-sn-glycerol 3-phosphate  (cytosol)
   Genes: BE24_RS03905 and BE24_RS03265

49. 1-hexadecanoyl-sn-glycerol 3-phosphate O-acyltransferase (n-C16:0) (rxn08086_c0), EC 2.3.1.51
   H+ + Palmitoyl-ACP + 1-hexadecanoyl-sn-glycerol 3-phosphate => ACP + 1,2-dihexadecanoyl-sn-glycerol 3-phosphate  (cytosol)
   Genes: BE24_RS06020

50. diacylglycerol kinase (n-C16:0) (rxn08297_c0), EC 2.7.1.107
   ATP + 1,2-Diacyl-sn-glycerol dihexadecanoyl <=> ADP + 1,2-dihexadecanoyl-sn-glycerol 3-phosphate  (cytosol)
   Genes: BE24_RS05005

51. CDP-diacylglycerol synthetase (n-C16:0) (rxn08309_c0), EC 2.7.7.41
   CTP + 1,2-dihexadecanoyl-sn-glycerol 3-phosphate <=> PPi + H+ + CDP-1,2-dihexadecanoylglycerol  (cytosol)
   Genes: BE24_RS03430

52. Lysophospholipase L1 (2-acylglycerophosphoglycerol, n-C16:1) (periplasm) (rxn08814_c0), EC 3.1.1.5
   H2O + 1-Acyl-sn-glycero-3-phosphoglycerol hexadec-9-enoyl <=> H+ + Glycerophosphoglycerol + hexadecenoate  (cytosol)
   Genes: BE24_RS01710 and BE24_RS03665 and BE24_RS06200

53. Glycerophosphodiester phosphodiesterase (Glycerophosphoglycerol) (rxn08669_c0), EC 3.1.4.46
   H2O + Glycerophosphoglycerol => H+ + Glycerol-3-phosphate + Glycerol  (cytosol)
   Genes: (BE24_RS10815 and BE24_RS02810 and BE24_RS05990) or (BE24_RS02100 and BE24_RS04015)

54. Lysophospholipase L2 (2-acylglycerophosphoglycerol, n-C12:0) (rxn08845_c0), EC 3.1.1.5
   H2O + 2-Acyl-sn-glycero-3-phosphoglycerol dodecanoyl <=> H+ + ddca + Glycerophosphoglycerol  (cytosol)
   Genes: BE24_RS01710 and BE24_RS03665 and BE24_RS06200

55. Lysophospholipase L1 (2-acylglycerophosphoethanolamine, n-C12:0) (periplasm) (rxn08803_c0), EC 3.1.1.5
   H2O + 1-Acyl-sn-glycero-3-phosphoethanolamine dodecanoyl <=> H+ + Glycerophosphoethanolamine + ddca  (cytosol)
   Genes: BE24_RS01710 and BE24_RS03665 and BE24_RS06200

56. Lysophospholipase L2 (2-acylglycerophosphoethanolamine, n-C18:1) (rxn08844_c0), EC 3.1.1.5
   H2O + 2-Acyl-sn-glycero-3-phosphoethanolamine octadec-11-enoyl <=> H+ + Glycerophosphoethanolamine + octadecenoate  (cytosol)
   Genes: BE24_RS01710 and BE24_RS03665 and BE24_RS06200

57. Lysophospholipase L2 (2-acylglycerophosphoethanolamine, n-C14:0) (rxn08839_c0), EC 3.1.1.5
   H2O + 2-Acyl-sn-glycero-3-phosphoethanolamine tetradecanoyl <=> H+ + Glycerophosphoethanolamine + Myristic acid  (cytosol)
   Genes: BE24_RS01710 and BE24_RS03665 and BE24_RS06200

58. Lysophospholipase L2 (2-acylglycerophosphoethanolamine, n-C18:0) (rxn08843_c0), EC 3.1.1.5
   H2O + 2-Acyl-sn-glycero-3-phosphoethanolamine (n-C18:0) <=> H+ + Glycerophosphoethanolamine + ocdca  (cytosol)
   Genes: BE24_RS01710 and BE24_RS03665 and BE24_RS06200

59. Lysophospholipase L1 (2-acylglycerophosphoethanolamine, n-C14:0) (periplasm) (rxn08804_c0), EC 3.1.1.5
   H2O + 1-Acyl-sn-glycero-3-phosphoethanolamine tetradecanoyl <=> H+ + Glycerophosphoethanolamine + Myristic acid  (cytosol)
   Genes: BE24_RS01710 and BE24_RS03665 and BE24_RS06200

60. sn-Glycero-3-phosphoethanolamine glycerophosphohydrolase (rxn01073_c0), EC 3.1.4.2, 3.1.4.46
   H2O + Glycerophosphoethanolamine => H+ + Glycerol-3-phosphate + Aminoethanol  (cytosol)
   Genes: (BE24_RS10815 and BE24_RS02810 and BE24_RS05990) or (BE24_RS02100 and BE24_RS04015)
   KEGG R01470

61. Lysophospholipase L1 (2-acylglycerophosphoethanolamine, n-C16:0) (periplasm) (rxn08806_c0), EC 3.1.1.5
   H2O + 1-Acyl-sn-glycero-3-phosphoethanolamine hexadecanoyl <=> H+ + Palmitate + Glycerophosphoethanolamine  (cytosol)
   Genes: BE24_RS01710 and BE24_RS03665 and BE24_RS06200

62. Lysophospholipase L1 (2-acylglycerophosphoglycerol, n-C16:0) (periplasm) (rxn08813_c0), EC 3.1.1.5
   H2O + 1-Acyl-sn-glycero-3-phosphoglycerol hexadecanoyl <=> H+ + Palmitate + Glycerophosphoglycerol  (cytosol)
   Genes: BE24_RS01710 and BE24_RS03665 and BE24_RS06200

63. Lysophospholipase L2 (2-acylglycerophosphoglycerol, n-C16:0) (rxn08848_c0), EC 3.1.1.5
   H2O + 2-Acyl-sn-glycero-3-phosphoglycerol hexadecanoyl <=> H+ + Palmitate + Glycerophosphoglycerol  (cytosol)
   Genes: BE24_RS01710 and BE24_RS03665 and BE24_RS06200

64. Lysophospholipase L1 (2-acylglycerophosphoglycerol, n-C18:0) (periplasm) (rxn08815_c0), EC 3.1.1.5
   H2O + 1-Acyl-sn-glycero-3-phosphoglycerol octadecanoyl <=> H+ + ocdca + Glycerophosphoglycerol  (cytosol)
   Genes: BE24_RS01710 and BE24_RS03665 and BE24_RS06200

65. Lysophospholipase L2 (2-acylglycerophosphoglycerol, n-C18:0) (rxn08850_c0), EC 3.1.1.5
   H2O + 2-Acyl-sn-glycero-3-phosphoglycerol octadecanoyl <=> H+ + ocdca + Glycerophosphoglycerol  (cytosol)
   Genes: BE24_RS01710 and BE24_RS03665 and BE24_RS06200

66. Lysophospholipase L1 (2-acylglycerophosphoglycerol, n-C14:1) (periplasm) (rxn08812_c0), EC 3.1.1.5
   H2O + 1-Acyl-sn-glycero-3-phosphoglycerol tetradec-7-enoyl <=> H+ + Glycerophosphoglycerol + tetradecenoate  (cytosol)
   Genes: BE24_RS01710 and BE24_RS03665 and BE24_RS06200

67. Lysophospholipase L2 (2-acylglycerophosphoglycerol, n-C14:0) (rxn08846_c0), EC 3.1.1.5
   H2O + 2-Acyl-sn-glycero-3-phosphoglycerol tetradecanoyl <=> H+ + Glycerophosphoglycerol + Myristic acid  (cytosol)
   Genes: BE24_RS01710 and BE24_RS03665 and BE24_RS06200

68. Lysophospholipase L2 (2-acylglycerophosphoglycerol, n-C18:1) (rxn08851_c0), EC 3.1.1.5
   H2O + 2-Acyl-sn-glycero-3-phosphoglycerol octadec-11-enoyl <=> H+ + Glycerophosphoglycerol + octadecenoate  (cytosol)
   Genes: BE24_RS01710 and BE24_RS03665 and BE24_RS06200

69. Lysophospholipase L1 (2-acylglycerophosphoglycerol, n-C12:0) (periplasm) (rxn08810_c0), EC 3.1.1.5
   H2O + 1-Acyl-sn-glycero-3-phosphoglycerol dodecanoyl <=> H+ + ddca + Glycerophosphoglycerol  (cytosol)
   Genes: BE24_RS01710 and BE24_RS03665 and BE24_RS06200

70. Lysophospholipase L1 (2-acylglycerophosphoglycerol, n-C14:0) (periplasm) (rxn08811_c0), EC 3.1.1.5
   H2O + 1-Acyl-sn-glycero-3-phosphoglycerol tetradecanoyl <=> H+ + Glycerophosphoglycerol + Myristic acid  (cytosol)
   Genes: BE24_RS01710 and BE24_RS03665 and BE24_RS06200

71. Lysophospholipase L1 (2-acylglycerophosphoglycerol, n-C18:1) (periplasm) (rxn08816_c0), EC 3.1.1.5
   H2O + 1-Acyl-sn-glycero-3-phosphoglycerol octadec-11-enoyl <=> H+ + Glycerophosphoglycerol + octadecenoate  (cytosol)
   Genes: BE24_RS01710 and BE24_RS03665 and BE24_RS06200

72. Lysophospholipase L2 (2-acylglycerophosphoglycerol, n-C16:1) (rxn08849_c0), EC 3.1.1.5
   H2O + 2-Acyl-sn-glycero-3-phosphoglycerol hexadec-9-enoyl <=> H+ + Glycerophosphoglycerol + hexadecenoate  (cytosol)
   Genes: BE24_RS01710 and BE24_RS03665 and BE24_RS06200

73. Lysophospholipase L2 (2-acylglycerophosphoethanolamine, n-C16:1) (rxn08842_c0), EC 3.1.1.5
   H2O + 2-Acyl-sn-glycero-3-phosphoethanolamine hexadec-9-enoyl <=> H+ + Glycerophosphoethanolamine + hexadecenoate  (cytosol)
   Genes: BE24_RS01710 and BE24_RS03665 and BE24_RS06200

74. Lysophospholipase L1 (2-acylglycerophosphoethanolamine, n-C14:1) (periplasm) (rxn08805_c0), EC 3.1.1.5
   H2O + 1-Acyl-sn-glycero-3-phosphoethanolamine tetradec-7-enoyl <=> H+ + Glycerophosphoethanolamine + tetradecenoate  (cytosol)
   Genes: BE24_RS01710 and BE24_RS03665 and BE24_RS06200

75. 1-tetradec-7-enoyl-sn-glycerol 3-phosphate O-acyltransferase (n-C14:1) (rxn08085_c0), EC 2.3.1.51
   H+ + Tetradecenoyl-ACP + 1-tetradec-7-enoyl-sn-glycerol 3-phosphate => ACP + 1,2-ditetradec-7-enoyl-sn-glycerol 3-phosphate  (cytosol)
   Genes: BE24_RS06020

76. diacylglycerol kinase (n-C14:1) (rxn08296_c0), EC 2.7.1.107
   ATP + 1,2-Diacyl-sn-glycerol ditetradec-7-enoyl <=> ADP + 1,2-ditetradec-7-enoyl-sn-glycerol 3-phosphate  (cytosol)
   Genes: BE24_RS05005

77. CDP-diacylglycerol synthetase (n-C14:1) (rxn08308_c0), EC 2.7.7.41
   CTP + 1,2-ditetradec-7-enoyl-sn-glycerol 3-phosphate <=> PPi + H+ + CDP-1,2-ditetradec-7-enoylglycerol  (cytosol)
   Genes: BE24_RS03430

78. 1-octadecanoyl-sn-glycerol 3-phosphate O-acyltransferase (n-C18:0) (rxn08088_c0), EC 2.3.1.51
   2 H+ + Octadecanoyl-ACP + 1-octadecanoyl-sn-glycerol 3-phosphate => ACP + 1,2-dioctadecanoyl-sn-glycerol 3-phosphate  (cytosol)
   Genes: BE24_RS06020

79. CDP-diacylglycerol synthetase (n-C18:0) (rxn08311_c0), EC 2.7.7.41
   CTP + 1,2-dioctadecanoyl-sn-glycerol 3-phosphate <=> PPi + H+ + CDP-1,2-dioctadecanoylglycerol  (cytosol)
   Genes: BE24_RS03430

80. Phosphatidylserine syntase (n-C18:0) (rxn09210_c0), EC 2.7.8.8
   L-Serine + CDP-1,2-dioctadecanoylglycerol => CMP + 2 H+ + phosphatidylserine dioctadecanoyl  (cytosol)

81. Phosphatidylserine decarboxylase (n-C18:0) (rxn09202_c0), EC 4.1.1.65
   2 H+ + phosphatidylserine dioctadecanoyl => CO2 + phosphatidylethanolamine dioctadecanoyl  (cytosol)

82. diacylglycerol kinase (n-C18:0) (rxn08299_c0), EC 2.7.1.107
   ATP + 1,2-Diacyl-sn-glycerol dioctadecanoyl <=> ADP + 1,2-dioctadecanoyl-sn-glycerol 3-phosphate  (cytosol)
   Genes: BE24_RS05005

83. sn-Glycero-3-phosphocholine glycerophosphohydrolase (rxn00758_c0), EC 3.1.4.2, 3.1.4.46
   H2O + Glycerophosphocholine => H+ + Glycerol-3-phosphate + Choline  (cytosol)
   Genes: (BE24_RS10815 and BE24_RS02810 and BE24_RS05990) or (BE24_RS02100 and BE24_RS04015)
   KEGG R01030

84. Lysophospholipase L2 (2-acylglycerophosphoglycerol, n-C14:1) (rxn08847_c0), EC 3.1.1.5
   H2O + 2-Acyl-sn-glycero-3-phosphoglycerol tetradec-7-enoyl => H+ + Glycerophosphoglycerol + tetradecenoate  (cytosol)
   Genes: BE24_RS01710 and BE24_RS03665 and BE24_RS06200

85. Lysophospholipase L2 (2-acylglycerophosphoethanolamine, n-C14:1) (rxn08840_c0), EC 3.1.1.5
   H2O + 2-Acyl-sn-glycero-3-phosphoethanolamine tetradec-7-enoyl => H+ + Glycerophosphoethanolamine + tetradecenoate  (cytosol)
   Genes: BE24_RS01710 and BE24_RS03665 and BE24_RS06200

86. Lysophospholipase L1 (2-acylglycerophosphoethanolamine, n-C18:0) (periplasm) (rxn08808_c0), EC 3.1.1.5
   H2O + H+ + L-2-Lysophosphatidylethanolamine => Glycerophosphoethanolamine + ocdca  (cytosol)
   Genes: BE24_RS01710 and BE24_RS03665 and BE24_RS06200

87. Lysophospholipase L2 (2-acylglycerophosphotidate, n-C14:1) (rxn08819_c0), EC 3.1.1.5
   H2O + 2-tetradec-7-enoyl-sn-glycerol 3-phosphate => 2 H+ + Glycerol-3-phosphate + tetradecenoate  (cytosol)
   Genes: BE24_RS01710 and BE24_RS03665 and BE24_RS06200